Galactose metabolism in an organism or community that the file does not name
Subsystem of hypothetical_demethylation_iNovo (GLBRC/iNovo), a genome-scale metabolic model of an organism or community that the file does not name. It holds 5 reactions and 7 genes.
The model file names no subsystems; reactions are grouped by the subsystem or pathway that their identifiers have in BiGG, VMH, KEGG or MetaCyc, so a group may be only a fragment of its pathway.

1. UDP-glucose 4-epimerase (R00291)
   UDP-glucose <-> UDP-alpha-D-galactose  (cytosol)
   Genes: Saro_1618 or Saro_3275

2. UDP-glucose:alpha-D-galactose-1-phosphate uridylyltransferase (R00955)
   UDP-glucose + alpha-D-Galactose 1-phosphate <-> alpha-D-Glucose 1-phosphate + UDP-alpha-D-galactose  (cytosol)
   Genes: Saro_0543

3. lactose galactohydrolase (R01678)
   lactose + H2O -> D-glucose + galactose  (periplasm)
   Genes: Saro_2424 or Saro_3669

4. galactose 1-epimerase (R10619)
   galactose <-> alpha-d-galactose  (periplasm)
   Genes: Saro_0819

5. ATP galactose 1-phosphotransferase (R01092)
   ATP [cytosol] + alpha-d-galactose [periplasm] -> ADP [cytosol] + alpha-D-Galactose 1-phosphate [cytosol]
   Genes: Saro_0544